Tyrosine metabolism in Lactobacillus gasseri SV 16A US
Subsystem of AGORA2 Lactobacillus gasseri SV 16A US, a genome-scale metabolic model of Lactobacillus gasseri SV 16A US, version 2.01. It holds 4 reactions and 5 genes.
Reactions are grouped by the subsystem they have in other AGORA2 strains.

reaction | equation | compartment | EC | gene rule | PMID
3-Maleylpyruvate cis-trans-isomerase | Maleylpyruvate <=> 3-Fumarylpyruvate | cytoplasm | - | WP_003646884.1 | -
ATP:[protein]-L-tyrosine O-phosphotransferase (receptor-type) | ATP + H+ + Protein tyrosine <=> Protein Tyrosine Phosphate + ADP | cytoplasm | - | WP_003647677.1 | -
Tyrosine Transaminase | 2-Oxoglutarate + L-tyrosine <=> 3-(4-hydroxyphenyl)pyruvate + L-glutamate | cytoplasm | 2.6.1.1, 2.6.1.5, 2.6.1.57, 2.6.1.9 | 575604.3.707_21.peg | -
4-Hydroxyphenylpyruvate:oxygen oxidoreductase (decarboxylating) | 2 3-(4-hydroxyphenyl)pyruvate + O2 => 2 4-hydroxyphenylacetate + 2 CO2 | cytoplasm | - | HMPREF5175_RS07825 or WP_003651252.1 | -

Genes: HMPREF5175_RS07825, WP_003651252.1, WP_003646884.1, WP_003647677.1, 575604.3.707_21.peg